Fatty acid oxidation in Escherichia coli KTE83
Subsystem of AGORA2 Escherichia coli KTE83, a genome-scale metabolic model of Escherichia coli KTE83, version 2.01. It holds 20 reactions and 23 genes.

1. acetyl-CoA C-acyltransferase (butanoyl-CoA) (r) (ACACT2r), EC 2.3.1.16
   Acetyl-CoA + Butanoyl-CoA <=> 3-Oxohexanoyl-CoA + CoA  (cytosol)
   Genes: (WP_000438702.1 or A1W1_RS09080 or A1W1_RS00630 or WP_000531919.1 or A1W1_RS08500) or (A1W1_RS06180 or A1W1_RS00630 or A1W1_RS09080 or WP_000656042.1 or WP_000786526.1 or A1W1_RS08500)

2. acetyl-CoA C-acyltransferase (hexanoyl-CoA) (r) (ACACT3r), EC 2.3.1.16
   Acetyl-CoA + Hexanoyl-CoA (n-C6:0CoA) <=> 3-Oxooctanoyl-CoA + CoA  (cytosol)
   Genes: A1W1_RS09080 or WP_000438702.1 or A1W1_RS00630 or A1W1_RS08500 or WP_000531919.1

3. acetyl-CoA C-acyltransferase (octanoyl-CoA) (r) (ACACT4r), EC 2.3.1.16
   Acetyl-CoA + Octanoyl-CoA (n-C8:0CoA) <=> 3-Oxodecanoyl-CoA + CoA  (cytosol)
   Genes: WP_000438702.1 or A1W1_RS09080 or A1W1_RS00630 or WP_000531919.1 or A1W1_RS08500

4. acetyl-CoA C-acyltransferase (decanoyl-CoA) (r) (ACACT5r), EC 2.3.1.16
   Acetyl-CoA + Decanoyl-CoA (n-C10:0CoA) <=> 3-Oxododecanoyl-CoA + CoA  (cytosol)
   Genes: A1W1_RS00630 or WP_000438702.1 or A1W1_RS09080 or WP_000531919.1 or A1W1_RS08500

5. acetyl-CoA C-acyltransferase (dodecanoyl-CoA) (r) (ACACT6r), EC 2.3.1.16
   Acetyl-CoA + Dodecanoyl-CoA (n-C12:0CoA) <=> 3-Oxotetradecanoyl-CoA + CoA  (cytosol)
   Genes: WP_000531919.1 or A1W1_RS08500 or A1W1_RS09080 or WP_000438702.1 or A1W1_RS00630

6. acetyl-CoA C-acyltransferase (tetradecanoyl-CoA) (r) (ACACT7r), EC 2.3.1.16
   Acetyl-CoA + Tetradecanoyl-CoA (n-C14:0CoA) <=> 3-oxopalmitoyl-CoA(4-) + CoA  (cytosol)
   Genes: A1W1_RS08500 or WP_000531919.1 or WP_000438702.1 or A1W1_RS00630 or A1W1_RS09080

7. O-Acylcarnitine acylhydrolase (ACAH)
   H2O + O-Acylcarnitine <=> R total + L-Carnitine + H+  (cytosol)
   Genes: WP_000815435.1 or A1W1_RS17830

8. crotonobetainyl-CoA: carnitine CoA transferase (CRNCBCT), EC 2.8.3.21
   L-Carnitine + crotonobetainyl-CoA <=> L-Carnitinyl-CoA + crotonobetaine  (cytosol)
   Genes: A1W1_RS21905

9. Butyrobetainyl-CoA conversion to crotonobetainyl-CoA (BBTCOAOX)
   gamma-butyrobetainyl-CoA + NAD+ <=> crotonobetainyl-CoA + H+ + NADH  (cytosol)

10. Acylcoa Hydrolase, Cis, Cis-11, 14-Eicosadienoyl Coenzyme A (CE4843HYDc)
   cis,cis-11,14-eicosadienoyl-CoA + H2O => CoA + Cis,Cis-11,14-Eicosadienoic Acid + H+  (cytosol)
   Genes: WP_000425460.1 or WP_000419039.1 or A1W1_RS20055 or A1W1_RS09430

11. (13Z,16Z)-Docosadi-13,16-enoyl-CoA hydrolase (DCOAH)
   (13Z,16Z)-Docosadi-13,16-enoyl-CoA + H2O <=> CoA + 13,16-Docosadienoic acid + 2 H+  (cytosol)
   Genes: A1W1_RS20055 or A1W1_RS09430 or WP_000419039.1 or WP_000425460.1

12. fatty-acyl-ACP hydrolase (FA80ACPHi), EC 3.1.2.21
   H2O + Octanoyl-ACP (n-C8:0ACP) => acyl carrier protein + H+ + octanoate (n-C8:0)  (cytosol)
   Genes: WP_000419039.1 or WP_000425460.1 or A1W1_RS20055 or A1W1_RS09430

13. Acetyl Coenzyme A Acp Transacylase (ACOATA), EC 2.3.1.38
   acyl carrier protein + Acetyl-CoA <=> Acetyl-ACP + CoA  (cytosol)
   Genes: A1W1_RS16015 and A1W1_RS16035

14. fatty-acyl-ACP hydrolase (FAACPH)
   Decanoyl-ACP (n-C10:0ACP) + H2O <=> acyl carrier protein + caprate + H+  (cytosol)
   Genes: A1W1_RS09430 or A1W1_RS20055 or WP_000425460.1 or WP_000419039.1

15. Malonyl Coenzyme A-Acp Transacylase (MCOATA), EC 2.3.1.85
   acyl carrier protein + Malonyl-CoA <=> CoA + Malonyl-[acyl-carrier protein]  (cytosol)
   Genes: A1W1_RS16030

16. (3S)-3-Hydroxyacyl-CoA:NAD+ oxidoreductase (HACLCOAOR)
   (S)-3-Hydroxyacyl-CoA + NAD+ <=> 3-Oxoacyl-CoA + H+ + NADH  (cytosol)
   Genes: A1W1_RS00625 or A1W1_RS08505

17. Palmitoyl Coenzyme A Hydrolase (HMR_0366), EC 3.1.2.2
   clupanodonyl CoA + H2O => clupanodonic acid + CoA + H+  (cytosol)
   Genes: WP_000419039.1 or WP_000425460.1 or A1W1_RS20055 or A1W1_RS09430

18. Palmitoyl Coenzyme A Hydrolase (HMR_0382), EC 3.1.2.2
   11Z,14Z,17Z-Eicosatrienoyl Coenzyme A + H2O => 11,14,17-Eicosatrienoic acid + CoA + H+  (cytosol)
   Genes: WP_000419039.1 or WP_000425460.1 or A1W1_RS09430 or A1W1_RS20055

19. Palmitoyl Coenzyme A Hydrolase (HMR_0414), EC 3.1.2.2
   adrenyl coenzyme A + H2O => adrenic acid + CoA + H+  (cytosol)
   Genes: WP_000425460.1 or WP_000419039.1 or A1W1_RS20055 or A1W1_RS09430

20. Palmitoyl-CoA:retinol O-acyltransferase (PCOAAT)
   O2 + Palmitoyl-CoA (n-C16:0CoA) + All-trans-Retinol => Retinyl Palmitate + CoA + H2O  (cytosol)
   Genes: WP_000086716.1 or WP_000582992.1 or A1W1_RS08720